585528.11 (emmamglass/bacterialvaginosis_interactions): Glycerolipid metabolism
Organism: Gardnerella vaginalis ATCC 14018 = JCM 11026
6 reactions and 7 genes.
The model file names no subsystems; reactions are grouped by the subsystem or pathway that their identifiers have in BiGG, VMH, KEGG or MetaCyc, so a group may be only a fragment of its pathway.
Identifiers like ctet:BN906_02139 are KEGG genes, often of other species, which seem to stand in for this genome's matching genes.

- Phosphatidylglycerol + Diglucosyl-diacylglycerol <=> Glycerophosphoglycoglycerolipid + 1,2-Diacyl-sn-glycerol in the cytosol. Phosphatidylglycerol:Membrane-Derived-Oligosaccharide-D-Glucose Glycerophosphotransferase (EC 2.7.8.20), encoded by ctet:BN906_02139.
- UDP-glucose + 1,2-Diacyl-sn-glycerol <=> Glcbeta1->3acyl2Gro + UDP in the cytosol. UDPglucose:1,2-diacylglycerol 3-D-glucosyltransferase (EC 2.4.1.157, 2.4.1.336), encoded by gvg:HMPREF0421_20434.
- ATP + 1,2-Diacyl-sn-glycerol <=> 1,2-diacyl-sn-glycerol 3-phosphate + ADP + H+ in the cytosol. ATP:1,2-diacylglycerol 3-phosphotransferase (EC 2.7.1.107), encoded by apr:Apre_0330 or bdn:BBDE_0462.
- H2O + 1,2-Diacyl-sn-glycerol <=> Glyceride + Carboxylic acid + H+ in the cytosol. Diacylglycerol Acylhydrolase (EC 3.1.1.3, 3.1.1.79), encoded by pbw:D172_005850.
- Glycerol-3-phosphate + H2O => Glycerol + Phosphate in the cytosol. Sn-Glycerol-3-Phosphate Phosphohydrolase (EC 3.1.3.21), encoded by goq:ACH46_11765 or gvg:HMPREF0421_20592.
- Triglyceride + H2O <=> 1,2-Diacyl-sn-glycerol + Fatty acid + H+ in the cytosol. Triacylglycerol acylhydrolase (EC 3.1.1.3), encoded by pbw:D172_005850.